De Novo Triacylglycerol Biosynthesis TG(10:0/12:0/22:0) (SMP0026831, PW027706)

Organism: Homo sapiens
Category: Metabolite Pathway / Metabolic

Description:
A triglyceride (TG, triacylglycerol, TAG, or triacylglyceride) is an ester derived from glycerol and three fatty acids. Triglycerides are the main constituents of body fat in humans and other animals, as well as vegetable fat. They are also present in the blood to enable the bidirectional transference of adipose fat and blood glucose from the liver, and are a major component of human skin oils. (Wikipedia) De novo biosynthesis of triglycerides is also known as the phosphatidic acid pathway, and it is mainly associated with the liver and adipose tissue. All membrane-localized enzymes are coloured dark green in the image. First, dihydroxyacetone phosphate (or glycerone phosphate) from glycolysis is used by the cytosolic enzyme glycerol-3-phosphate dehydrogenase [NAD(+)] to synthesize sn-glycerol 3-phosphate. Second, the mitochondrial outer membrane enzyme glycerol-3-phosphate acyltransferase esterifies an acyl-group to the sn-1 position of sn-glycerol 3-phosphate to form 1-acyl-sn-glycerol 3-phosphate (lysophosphatidic acid or LPA). The next three steps are localized to the endoplasmic reticulum membrane. The enzyme 1-acyl-sn-glycerol-3-phosphate acyltransferase converts LPA into phosphatidic acid (1,2-diacyl-sn-glycerol 3-phosphate) by esterifying an acyl-group to the sn-2 position of the glycerol backbone. Next, magnesium-dependent phosphatidate phosphatase catalyzes the conversion of phosphatidic acid into diacylglycerol. Last, the enzyme diacylglycerol O-acyltransferase synthesizes triacylglycerol from diacylglycerol and a fatty acyl-CoA.

Proteins:
Glycerol-3-phosphate acyltransferase 1, mitochondrial (GPAM, Q9HCL2); Glycerol-3-phosphate dehydrogenase [NAD(+)], cytoplasmic (GPD1, P21695); 1-acyl-sn-glycerol-3-phosphate acyltransferase alpha (AGPAT1, Q99943); Diacylglycerol O-acyltransferase 1 (DGAT1, O75907); Phosphatidate phosphatase LPIN1 (LPIN1, Q14693)

Metabolites:
Coenzyme A; DG(10:0/12:0/0:0); Decanoyl-CoA; Dihydroxyacetone phosphate; Docosanoyl-CoA; Glycerol 3-phosphate; Hydrogen Ion; LPA(10:0/0:0); Lauroyl-CoA; NAD; NADH; PA(10:0/12:0); Phosphate; TG(10:0/12:0/22:0); Water

Reactions:
1. NADH + Dihydroxyacetone phosphate + Hydrogen Ion => NAD + Glycerol 3-phosphate; catalysed by Glycerol-3-phosphate dehydrogenase [NAD(+)], cytoplasmic (GPD1)
2. Decanoyl-CoA + Glycerol 3-phosphate => Coenzyme A + LPA(10:0/0:0); catalysed by Glycerol-3-phosphate acyltransferase 1, mitochondrial (GPAM)
3. Lauroyl-CoA + LPA(10:0/0:0) => Coenzyme A + PA(10:0/12:0); catalysed by 1-acyl-sn-glycerol-3-phosphate acyltransferase alpha (AGPAT1)
4. PA(10:0/12:0) + Water => DG(10:0/12:0/0:0) + Phosphate; catalysed by Phosphatidate phosphatase LPIN1 (LPIN1)
5. Docosanoyl-CoA + DG(10:0/12:0/0:0) => Coenzyme A + TG(10:0/12:0/22:0); catalysed by Diacylglycerol O-acyltransferase 1 (DGAT1)

Linked pathways:
Glycolysis via Dihydroxyacetone phosphate

References:
PMID 18238778, PMID 21873652, PMID 16214399, PMID 8944226, PMID 24549054, PMID 7772607, PMID 14702039, PMID 17974005